Results_151015_negative_control_0.25_iMM904_NADcorrected_1127_FTHFLm (tlawrence3/Tasmanian-Devil): Fatty acid elongation
Organism: Saccharomyces cerevisiae S288C
3 reactions and 4 genes.
The model file names no subsystems; reactions are grouped by the subsystem or pathway that their identifiers have in BiGG, VMH, KEGG or MetaCyc, so a group may be only a fragment of its pathway.

1. Fatty acyl CoA synthase  n C80CoA   lumped reaction (R_FAS80COA_L), EC 2.3.1.86
   Acetyl_CoA + 9 H + 3 Malonyl_CoA + 6 Nicotinamide adenine dinucleotide phosphate reduced → 3 CO2 + 3 Coenzyme_A + 3 H2O + 6 NADP+ + Octanoyl CoA n C80CoA  (cytosol)
   Genes: ACB1 [YGR037C] and ACC1 [YNR016C] and (FAS1 [YKL182W] and FAS2 [YPL231W])

2. Fatty acyl CoA synthase  n C100CoA (R_FAS100COA), EC 2.3.1.86
   3 H + Malonyl_CoA + 2 Nicotinamide adenine dinucleotide phosphate reduced + Octanoyl CoA n C80CoA → CO2 + Coenzyme_A + Decanoyl CoA n C100CoA + H2O + 2 NADP+  (cytosol)
   Genes: ACB1 [YGR037C] and ACC1 [YNR016C] and (FAS1 [YKL182W] and FAS2 [YPL231W])

3. Fatty acyl CoA synthase  n C120CoA (R_FAS120COA), EC 2.3.1.86
   Decanoyl CoA n C100CoA + 3 H + Malonyl_CoA + 2 Nicotinamide adenine dinucleotide phosphate reduced → CO2 + Coenzyme_A + Dodecanoyl CoA n C120CoA + H2O + 2 NADP+  (cytosol)
   Genes: ACB1 [YGR037C] and ACC1 [YNR016C] and (FAS1 [YKL182W] and FAS2 [YPL231W])